One subsystem of 1496.2358.PATRIC.KEGGprot.bhi (csbl/cdifficile_diet_interactions), a genome-scale metabolic model of an organism or community that the file does not name: 10 reactions and 15 genes.
The model file names no subsystems; reactions are grouped by the subsystem or pathway that their identifiers have in BiGG, VMH, KEGG or MetaCyc, so a group may be only a fragment of its pathway.
Gene identifiers with a prefix, such as ebm:SG0102_09960, appear to be sequence matches in KEGG and can belong to other species.

reaction | equation | compartment | EC | gene rule | PMID
5-amino-6-(5-phosphoribitylamino)uracil phosphatase | 5-Amino-6--5-phosphoribitylaminouracil + H2O -> 4--1-D-Ribitylamino-5-aminouracil + Phosphate | cytosol | 3.1.3.-, 3.1.3.104 | ebm:SG0102_09960 or sje:AAV35_001515 or fpd:CTM68_09610 or bha:BH0497 or erm:EYR00_04730 or vhl:BME96_15615 or bso:BSNT_06749 | -
5-amino-6-(D-ribitylamino)uracil butanedionetransferase | 4--1-D-Ribitylamino-5-aminouracil + 3-4-dihydroxy-2-butanone4-phosphate -> 2 H2O + Phosphate + H+ + 6-7-Dimethyl-8--1-D-ribityllumazine | cytosol | 2.5.1.78 | cdf:CD630_16970 | -
6,7-Dimethyl-8-(1-D-ribityl)lumazine:6,7-dimethyl-8-(1-D-ribityl) | 2 6-7-Dimethyl-8--1-D-ribityllumazine + H+ -> Riboflavin + 4--1-D-Ribitylamino-5-aminouracil | cytosol | 2.5.1.9 | cdf:CD630_16990 | -
ATP:riboflavin 5'-phosphotransferase | Riboflavin + ATP <-> FMN + ADP | cytosol | 2.7.1.26 | cdf:CD630_13150 or sbr:SY1_23010 or fsa:C5Q98_01020 | -
ATP:FMN adenylyltransferase | ATP + FMN -> FAD + PPi | cytosol | 2.7.7.2 | cdf:CD630_13150 or sbr:SY1_23010 or fsa:C5Q98_01020 | -
Fmn Hydrolase | H2O + FMN -> Phosphate + H+ + Riboflavin | cytosol | 3.1.3.-, 3.1.3.102, 3.1.3.2 | ebm:SG0102_09960 or erm:EYR00_04730 | -
5-Amino-6-(5-Phosphoribitylamino)Uracil:Nadp+ 1'-Oxidoreductase | NADP + 5-Amino-6--5-phosphoribitylaminouracil <-> NADPH + H+ + 5-Amino-6--5-phosphoribosylaminouracil | cytosol | 1.1.1.193 | cdf:CD630_17000 | -
3,4-Dihydroxy-2-butanone 4-phosphate synthase | D-Ribulose5-phosphate -> 3-4-dihydroxy-2-butanone4-phosphate + Formate + H+ | cytosol | 4.1.99.12 | cdf:CD630_16980 | -
GTP 7,8-8,9-dihydrolase (diphosphate-forming) | 3 H2O + GTP -> PPi + Formate + 3 H+ + 2,5-Diamino-6-(5'-phosphoribosylamino)-4-pyrimidineone | cytosol | 3.5.4.25 | cdf:CD630_16980 or arn:CGK93_10245 | -
2,5-Diamino-6-hydroxy-4-(5-phosphoribosylamino)-pyrimidine 2-aminohydrolase | 2,5-Diamino-6-(5'-phosphoribosylamino)-4-pyrimidineone + H2O + H+ -> 5-Amino-6--5-phosphoribosylaminouracil + NH3 | cytosol | 3.5.4.26 | cdf:CD630_17000 | -

Genes: cdf:CD630_13150, sbr:SY1_23010, fsa:C5Q98_01020, ebm:SG0102_09960, sje:AAV35_001515, fpd:CTM68_09610, bha:BH0497, erm:EYR00_04730, vhl:BME96_15615, bso:BSNT_06749, cdf:CD630_17000, cdf:CD630_16980, arn:CGK93_10245, cdf:CD630_16990, cdf:CD630_16970

Subsystem: Riboflavin metabolism